One subsystem of filtered-Reactions.tbl (DriesClose/Validation-PaRMMoSaHN), a genome-scale metabolic model of an organism or community that the file does not name: 42 reactions and 4 genes.

- H2O + NADP + 2,5-Dioxopentanoate ⇌ 2 H+ + 2-Oxoglutarate + NADPH in the cytosol. 2,5-dioxopentanoate:NADP+ 5-oxidoreductase (EC 1.2.1.3, 1.1.1.70), encoded by KDHFCO_12640.
- H2O + NAD + Acetaldehyde → 2 H+ + NADH + Acetate in the cytosol. Acetaldehyde:NAD+ oxidoreductase (EC 1.2.1.3, 1.1.1.70), encoded by KDHFCO_12640.
- 2 H+ + NADH + beta-Alanine ⇌ H2O + NAD + 3-Aminopropanal in the cytosol. 3-aminopropanal:NAD+ oxidoreductase (EC 1.2.1.3, 1.1.1.70), encoded by KDHFCO_12640.
- H2O + NAD + D-Glyceraldehyde → 2 H+ + NADH + Glycerate in the cytosol. D-Glyceraldehyde:NAD+ oxidoreductase (EC 1.2.1.3, 1.1.1.70), encoded by KDHFCO_12640.
- H2O + NADP + 4-Aminobutanal → 2 H+ + NADPH + GABA in the cytosol. 4-Aminobutyraldehyde:NAD+ oxidoreductase (EC 1.2.1.3, 1.1.1.70), encoded by KDHFCO_12640.
- H2O + O2 + Tryptamine → NH3 + H2O2 + Indoleacetaldehyde in the cytosol. Tryptamine:oxygen oxidoreductase(deaminating)(flavin-containing) (EC 1.4.3.4, 1.4.3.9), encoded by KDHFCO_01180 or KDHFCO_08345 or KDHFCO_08350.
- H2O + NAD + Indoleacetaldehyde ⇌ 2 H+ + NADH + Indoleacetate in the cytosol. Indole-3-acetaldehyde:NAD+ oxidoreductase (EC 1.2.1.3, 1.1.1.70), encoded by KDHFCO_12640.
- H2O + O2 + Tyramine → NH3 + H2O2 + 4-Hydroxyphenylacetaldehyde in the cytosol. Tyramine:oxygen oxidoreductase(deaminating)(flavin-containing) (EC 1.4.3.4, 1.4.3.9), encoded by KDHFCO_01180 or KDHFCO_08345 or KDHFCO_08350.
- H2O + O2 + Aminoacetone → NH3 + H2O2 + 2-Oxopropanal in the cytosol. Aminoacetone:oxygen oxidoreductase(deaminating)(flavin-containing) (EC 1.4.3.4, 1.4.3.9), encoded by KDHFCO_01180 or KDHFCO_08345 or KDHFCO_08350.
- H2O + NAD + 2-Oxopropanal → 2 H+ + Pyruvate + NADH in the cytosol. ALDEHYDE DEHYDROGENASE (EC 1.2.1.3, 1.1.1.70), encoded by KDHFCO_12640.
- H2O + O2 + Arterenol → NH3 + H2O2 + 3,4-Dihydroxymandelaldehyde in the cytosol. 4-[(1R)-2-Amino-1-hydroxyethyl]-1,2-benzenediol:oxygen oxidoreductase(deaminating)(flavin-containing) (EC 1.4.3.4, 1.4.3.9), encoded by KDHFCO_01180 or KDHFCO_08345 or KDHFCO_08350.
- H2O + NAD + 3,4-Dihydroxymandelaldehyde ⇌ 2 H+ + NADH + Dihydroxymandelic acid in the cytosol. 3,4-Dihydroxymandelaldehyde:NAD+ oxidoreductase (EC 1.2.1.3, 1.1.1.70), encoded by KDHFCO_12640.
- H2O + NAD + 4-Aminobutanal → 2 H+ + NADH + GABA in the cytosol. 4-aminobutanal:NAD+ 1-oxidoreductase (EC 1.2.1.3, 1.1.1.70), encoded by KDHFCO_12640.
- H2O + O2 + Phenethylamine → NH3 + H2O2 + alpha-Tolualdehyde in the cytosol. Phenethylamine:oxygen oxidoreductase (deaminating) (EC 1.4.3.4, 1.4.3.9), encoded by KDHFCO_01180 or KDHFCO_08345 or KDHFCO_08350.
- H2O + O2 + Serotonin → NH3 + H2O2 + 5-Hydroxyindoleacetaldehyde in the cytosol. 5-Hydroxytryptamine:oxygen oxidoreductase(deaminating)(flavin-containing) (EC 1.4.3.4, 1.4.3.9), encoded by KDHFCO_01180 or KDHFCO_08345 or KDHFCO_08350.
- H2O + NAD + 5-Hydroxyindoleacetaldehyde ⇌ 2 H+ + NADH + 5-Hydroxyindoleacetate in the cytosol. 5-Hydroxyindoleacetaldehyde:NAD+ oxidoreductase (EC 1.2.1.3, 1.1.1.70), encoded by KDHFCO_12640.
- H2O + O2 + L-Adrenaline → H2O2 + Methanamine + 3,4-Dihydroxymandelaldehyde in the cytosol. 4-[(1R)-1-Hydroxy-2-(methylamino)ethyl]-1,2-benzenediol:oxygen oxidoreductase(deaminating)(flavin-containing) (EC 1.4.3.4, 1.4.3.9), encoded by KDHFCO_01180 or KDHFCO_08345 or KDHFCO_08350.
- H2O + NAD + 2-Propyn-1-al ⇌ 2 H+ + NADH + Propynoate in the cytosol. 2-Propyn-1-al:NAD+ oxidoreductase (EC 1.2.1.3, 1.1.1.70), encoded by KDHFCO_12640.
- 2 H2O + NAD + Glucurone → 3 H+ + NADH + D-Glucarate in the cytosol. D-Glucuronolactone:NAD+ oxidoreductase (EC 1.2.1.3, 1.1.1.70), encoded by KDHFCO_12640.
- H2O + NAD + 4-Trimethylammoniobutanal ⇌ 2 H+ + NADH + gamma-butyrobetaine in the cytosol. 4-Trimethylammoniobutanal:NAD+ 1-oxidoreductase (EC 1.2.1.3, 1.1.1.70), encoded by KDHFCO_12640.
- H2O + NAD + 3-Oxo-2-methylpropanoate ⇌ 2 H+ + NADH + Methylmalonate in the cytosol. (S)-Methylmalonate semialdehyde:NAD+ oxidoreductase (EC 1.2.1.3, 1.1.1.70), encoded by KDHFCO_12640.
- H2O + O2 + N-Acetylputrescine → NH3 + H2O2 + N4-Acetylaminobutanal in the cytosol. N-Acetylputrescine:oxygen oxidoreductase(deaminating)(flavin-containing) (EC 1.4.3.4, 1.4.3.9), encoded by KDHFCO_01180 or KDHFCO_08345 or KDHFCO_08350.
- H2O + NAD + N4-Acetylaminobutanal ⇌ 2 H+ + NADH + 4-Acetamidobutanoate in the cytosol. N4-Acetylaminobutanal:NAD+ oxidoreductase (EC 1.2.1.3, 1.1.1.70), encoded by KDHFCO_12640.
- H2O + NAD + Imidazole acetaldehyde ⇌ 2 H+ + NADH + 4-Imidazoleacetate in the cytosol. Imidazole acetaldehyde:NAD+ oxidoreductase (EC 1.2.1.3, 1.1.1.70), encoded by KDHFCO_12640.
- H2O + O2 + Dopamine → NH3 + H2O2 + Protocatechuatealdehyde in the cytosol. 4-(2-Aminoethyl)-1,2-benzenediol:oxygen oxidoreductase(deaminating)(flavin-containing) (EC 1.4.3.4, 1.4.3.9), encoded by KDHFCO_01180 or KDHFCO_08345 or KDHFCO_08350.
- H2O + NAD + Protocatechuatealdehyde ⇌ 2 H+ + NADH + Homoprotocatechuate in the cytosol. 3,4-Dihydroxyphenylacetaldehyde:NAD+ oxidoreductase (EC 1.2.1.3, 1.1.1.70), encoded by KDHFCO_12640.
- H2O + NAD + 3alpha,7alpha-Dihydroxy-5beta-cholestan-26-al ⇌ 2 H+ + NADH + 3alpha,7alpha-Dihydroxy-5beta-cholestanate in the cytosol. 3alpha,7alpha-Dihydroxy-5beta-cholestan-26-al:NAD+ oxidoreductase (EC 1.2.1.3, 1.1.1.70), encoded by KDHFCO_12640.
- H2O + O2 + 3-Methylhistamine → NH3 + H2O2 + Methylimidazoleacetaldehyde in the cytosol. N-Methylhistamine:oxygen oxidoreductase (deaminating) (copper-containing) (EC 1.4.3.4, 1.4.3.9), encoded by KDHFCO_01180 or KDHFCO_08345 or KDHFCO_08350.
- H2O + O2 + 3-Methoxytyramine → NH3 + H2O2 + 3-Methoxy-4-hydroxyphenylacetaldehyde in the cytosol. 3-Methoxytyramine:oxygen oxidoreductase (deaminating) (copper-containing) (EC 1.4.3.4, 1.4.3.9), encoded by KDHFCO_01180 or KDHFCO_08345 or KDHFCO_08350.
- H2O + O2 + L-Normetanephrine → NH3 + H2O2 + 3-Methoxy-4-hydroxyphenylglycolaldehyde in the cytosol. L-Normetanephrine:oxygen oxidoreductase (deaminating) (copper-containing) (EC 1.4.3.4, 1.4.3.9), encoded by KDHFCO_01180 or KDHFCO_08345 or KDHFCO_08350.
- H2O + NAD + 3-Methoxy-4-hydroxyphenylglycolaldehyde ⇌ 2 H+ + NADH + Vanillylmandelic acid in the cytosol. 3-Methoxy-4-hydroxyphenylglycolaldehyde:NAD+ oxidoreductase (EC 1.2.1.3, 1.1.1.70), encoded by KDHFCO_12640.
- H2O + O2 + L-Metanephrine → H2O2 + Methanamine + 3-Methoxy-4-hydroxyphenylglycolaldehyde in the cytosol. L-Metanephrine:oxygen oxidoreductase (deaminating) (flavin-containing) (EC 1.4.3.4, 1.4.3.9), encoded by KDHFCO_01180 or KDHFCO_08345 or KDHFCO_08350.
- O2 + 3-Hydroxykynurenamine → NH3 + H2O2 + Quinoline-4,8-diol in the cytosol. 3-Hydroxykynurenamine:oxygen oxidoreductase(deaminating)(flavin-containing) (EC 1.4.3.4, 1.4.3.9), encoded by KDHFCO_01180 or KDHFCO_08345 or KDHFCO_08350.
- O2 + 5-Hydroxykynurenamine → NH3 + H2O2 + Quinoline-4,6-diol in the cytosol. 5-Hydroxykynurenamine:oxygen oxidoreductase(deaminating)(flavin-containing) (EC 1.4.3.4, 1.4.3.9), encoded by KDHFCO_01180 or KDHFCO_08345 or KDHFCO_08350.
- H2O + NAD + 2-Chloroethanal ⇌ 2 H+ + NADH + Chloroacetic acid in the cytosol. Chloroacetaldehyde:NAD+ oxidoreductase (EC 1.2.1.3, 1.1.1.70), encoded by KDHFCO_12640.
- H2O + NAD + Perillaldehyde ⇌ 2 H+ + NADH + Perillic acid in the cytosol. Aldehyde:NAD+ oxidoreductase (EC 1.2.1.3, 1.1.1.70), encoded by KDHFCO_12640.
- H2O + NAD + octanal ⇌ 2 H+ + NADH + octanoate in the cytosol. 1-octanal dehydrogenase (NAD+) (EC 1.2.1.3, 1.1.1.70), encoded by KDHFCO_12640.
- H2O + O2 + Didemethylcitalopram → NH3 + H2O2 + Citalopram aldehyde in the cytosol. didemethylcitalopram:oxygen oxidoreductase(deaminating)(flavin-containing) (EC 1.4.3.4, 1.4.3.9), encoded by KDHFCO_01180 or KDHFCO_08345 or KDHFCO_08350.
- H2O + O2 + Citalopram → H2O2 + Citalopram aldehyde + (CH3)2NH in the cytosol. Citalopram:oxygen oxidoreductase(deaminating)(flavin-containing) (EC 1.4.3.4, 1.4.3.9), encoded by KDHFCO_01180 or KDHFCO_08345 or KDHFCO_08350.
- H2O + O2 + Demethylcitalopram → H2O2 + Methanamine + Citalopram aldehyde in the cytosol. Demethylcitalopram:oxygen oxidoreductase(deaminating)(flavin-containing) (EC 1.4.3.4, 1.4.3.9), encoded by KDHFCO_01180 or KDHFCO_08345 or KDHFCO_08350.
- H2O + NADP + Acetaldehyde → 2 H+ + NADPH + Acetate in the cytosol. aldehyde dehydrogenase, putative / antiquitin, putative (EC 1.2.1.3, 1.1.1.70), encoded by KDHFCO_12640.
- H2O + NAD + 3-Butyn-1-al ⇌ 2 H+ + NADH + 3-Butynoate in the cytosol. 3-Butyn-1-al:NAD+ oxidoreductase (EC 1.2.1.3, 1.1.1.70), encoded by KDHFCO_12640.

Genes: KDHFCO_12640, KDHFCO_01180, KDHFCO_08345, KDHFCO_08350

Subsystem: aromatic biogenic amine degradation (bacteria)